AGORA2 Staphylococcus caprae C87: Peptide metabolism
Organism: Staphylococcus caprae C87
18 reactions and 3 genes.

1. Hydrolysis of L-alanyl-L-aspartate, EC 3.4.11.23
   L-alanyl-L-aspartate + H2O ⇌ L-alanine + L-aspartate  (cytosol)
   Genes: g.1456.peg.456 or g.1456.peg.1885 or g.1456.peg.890

2. Hydrolysis of L-alanyl-L-glutamine, EC 3.4.11.23
   L-alanyl-L-glutamine + H2O ⇌ L-alanine + L-glutamine  (cytosol)
   Genes: g.1456.peg.456 or g.1456.peg.1885 or g.1456.peg.890

3. Hydrolysis of L-alanyl-L-glutamate, EC 3.4.11.23
   L-alanyl-L-glutamate + H2O ⇌ L-alanine + L-glutamate  (cytosol)
   Genes: g.1456.peg.456 or g.1456.peg.1885 or g.1456.peg.890

4. Hydrolysis of L-alanylglycine, EC 3.4.11.23
   L-alanylglycine + H2O ⇌ L-alanine + Glycine  (cytosol)
   Genes: g.1456.peg.456 or g.1456.peg.1885 or g.1456.peg.890

5. Hydrolysis of L-alanyl-L-histidine, EC 3.4.11.23
   L-alanyl-L-histidine + H2O ⇌ L-alanine + L-histidine  (cytosol)
   Genes: g.1456.peg.456 or g.1456.peg.1885 or g.1456.peg.890

6. Hydrolysis of L-alanyl-L-leucine, EC 3.4.11.23
   L-alanyl-L-leucine + H2O ⇌ L-alanine + L-leucine  (cytosol)
   Genes: g.1456.peg.456 or g.1456.peg.1885 or g.1456.peg.890

7. Hydrolysis of L-alanyl-L-threonine, EC 3.4.11.23
   L-alanyl-L-threonine + H2O ⇌ L-alanine + L-threonine  (cytosol)
   Genes: g.1456.peg.456 or g.1456.peg.1885 or g.1456.peg.890

8. Hydrolysis of L-methionyl-L-alanine, EC 3.4.11.23
   H2O + L-methionyl-L-alanine ⇌ L-alanine + L-methionine  (cytosol)
   Genes: g.1456.peg.456 or g.1456.peg.1885 or g.1456.peg.890

9. Hydrolysis of Glycyl-L-methionine, EC 3.4.11.23
   Glycyl-L-methionine + H2O ⇌ Glycine + L-methionine  (cytosol)
   Genes: g.1456.peg.456 or g.1456.peg.1885 or g.1456.peg.890

10. Hydrolysis of Glycyl-L-asparagine, EC 3.4.11.23
   Glycyl-L-asparagine + H2O ⇌ L-asparagine + Glycine  (cytosol)
   Genes: g.1456.peg.456 or g.1456.peg.1885 or g.1456.peg.890

11. Hydrolysis of Glycyl-L-aspartate, EC 3.4.11.23
   Glycyl-L-aspartate + H2O ⇌ L-aspartate + Glycine  (cytosol)
   Genes: g.1456.peg.456 or g.1456.peg.1885 or g.1456.peg.890

12. Hydrolysis of Glycyl-L-glutamine, EC 3.4.11.23
   Glycyl-L-glutamine + H2O ⇌ L-glutamine + Glycine  (cytosol)
   Genes: g.1456.peg.456 or g.1456.peg.1885 or g.1456.peg.890

13. Hydrolysis of Glycyl-L-glutamate, EC 3.4.11.23
   Glycyl-L-glutamate + H2O ⇌ L-glutamate + Glycine  (cytosol)
   Genes: g.1456.peg.456 or g.1456.peg.1885 or g.1456.peg.890

14. Hydrolysis of Glycylleucine, EC 3.4.11.2
   Glycylleucine + H2O ⇌ Glycine + L-leucine  (cytosol)
   Genes: g.1456.peg.456 or g.1456.peg.1885 or g.1456.peg.890

15. Hydrolysis of Glycylphenylalanine, EC 3.4.11.2
   Glycylphenylalanine + H2O ⇌ Glycine + L-phenylalanine  (cytosol)
   Genes: g.1456.peg.456 or g.1456.peg.1885 or g.1456.peg.890

16. Hydrolysis of Prolylglycine, EC 3.4.13.18
   Glycylproline + H2O ⇌ Glycine + L-proline  (cytosol)
   Genes: g.1456.peg.456 or g.1456.peg.1885 or g.1456.peg.890

17. Hydrolysis of Glycyl-L-tyrosine, EC 3.4.11.23
   Glycyl-L-tyrosine + H2O ⇌ Glycine + L-tyrosine  (cytosol)
   Genes: g.1456.peg.456 or g.1456.peg.1885 or g.1456.peg.890

18. Gly-Cys aminopeptidase
   Gly-Cys + H2O → L-cysteine + Glycine  (cytosol)
   Genes: g.1456.peg.456 or g.1456.peg.1885 or g.1456.peg.890